267671.5 (emmamglass/PATHGENN): Glutathione metabolism
Organism: Leptospira interrogans serovar Copenhageni str. Fiocruz L1-130
9 reactions and 12 genes.
The model file names no subsystems; reactions are grouped by the subsystem or pathway that their identifiers have in BiGG, VMH, KEGG or MetaCyc, so a group may be only a fragment of its pathway.
Gene identifiers with a prefix, such as lic:LIC_12648, appear to be sequence matches in KEGG and can belong to other species.

reaction | equation | compartment | EC | gene rule | PMID
GLUTATHIONE PEROXIDASE 6 | H2O2 + 2 GSH -> 2 H2O + Oxidized glutathione | cytosol | 1.11.1.9 | lic:LIC_12648 or lic:LIC_13442 | -
(5-Glutamyl)-peptide:amino-acid 5-glutamyltransferase | R-S-Glutathione + H2O <-> R-S-Cysteinylglycine + L-Glutamate | cytosol | 2.3.2.2 | lic:LIC_11813 | -
Glutathione Gamma-Glutamylaminopeptidase | H2O + GSH <-> L-Glutamate + Cys-Gly | cytosol | 2.3.2.2, 3.4.19.13 | lic:LIC_11813 | -
Gamma-Glutamylcysteine Synthetase | ATP + L-Glutamate + L-Cysteine -> gamma-Glutamylcysteine + ADP + Phosphate + H+ | cytosol | 6.3.2.2 | hcv:FTV88_0636 or lic:LIC_11812 | -
L-cysteinylglycine dipeptidase | Cys-Gly + H2O <-> L-Cysteine + Glycine | cytosol | 3.4.11.1, 3.4.11.2, 3.4.11.23 | lic:LIC_12591 or lic:LIC_10733 or tav:G4V39_07670 | -
Cytosol Aminopeptidase | R-S-Cysteinylglycine + H2O <-> Glycine + R-S-Alanine | cytosol | 3.4.11.1, 3.4.11.2, 3.4.11.23 | lic:LIC_12591 or lic:LIC_10733 or tav:G4V39_07670 | -
Glutathione:L-Amino-Acid 5-Glutamyltransferase | L-Amino acid + GSH <-> (5-L-Glutamyl)-L-amino acid + Cys-Gly | cytosol | 2.3.2.2 | lic:LIC_11813 | -
S-adenosylmethioninamine:cadaverine 3-aminopropyltransferase | Cadaverine + S-Adenosylmethioninamine <-> Aminopropylcadaverine + H+ + 5-Methylthioadenosine | cytosol | 2.5.1.16 | lil:LB_311 or lic:LIC_10437 | -
Isocitrate Dehydrogenase (Nadp+) | NADP + Isocitrate -> NADPH + CO2 + 2-Oxoglutarate | cytosol | 1.1.1.42 | lil:LA_4067 or lil:LA_4171 | -

Genes: lic:LIC_12648, lic:LIC_13442, lic:LIC_12591, lic:LIC_10733, tav:G4V39_07670, lic:LIC_11813, lil:LB_311, lic:LIC_10437, hcv:FTV88_0636, lic:LIC_11812, lil:LA_4067, lil:LA_4171